Lysine biosynthesis in an organism or community that the file does not name
Subsystem of GCF_040093915.1 (pascalaldo/bigg_models_data), a genome-scale metabolic model of an organism or community that the file does not name. It holds 4 reactions and 3 genes.
The model file names no subsystems; reactions are grouped by the subsystem or pathway that their identifiers have in BiGG, VMH, KEGG or MetaCyc, so a group may be only a fragment of its pathway.

reaction | equation | compartment | EC | gene rule | PMID
DHDPRx_r: Dihydrodipicolinate reductase (NADH) reversible | 2,3-Dihydrodipicolinate + H+ + NADH → NAD+ + 2,3,4,5-Tetrahydrodipicolinate | cytosol | 1.3.1.26 | CLOINNGCF_040093915_18955 | -
THPAT: L-2,3,4,5-tetrahydrodipicolinate N2-acetyltransferase | Acetyl-CoA + H2O + 2,3,4,5-Tetrahydrodipicolinate ⇌ CoA + N-Acetyl-L-2-amino-6-oxopimelate | cytosol | 2.3.1.-, 2.3.1.89 | CLOINNGCF_040093915_18950 | -
ADAPAT: E N-acetyl-L,L-diaminopimelate aminotransferase | L-Glutamate + N-Acetyl-L-2-amino-6-oxopimelate ⇌ 2-Oxoglutarate + N6-Acetyl-LL-2,6-diaminoheptanedioate | cytosol | 2.6.1.- | - | -
DAPDA: N-acetyl-L,L-diaminopimelate deacetylase | H2O + N6-Acetyl-LL-2,6-diaminoheptanedioate ⇌ LL-2,6-Diaminoheptanedioate + Acetate | cytosol | 3.5.1.47 | CLOINNGCF_040093915_18980 | -

Genes: CLOINNGCF_040093915_18980, CLOINNGCF_040093915_18955, CLOINNGCF_040093915_18950